One subsystem of Lactobacillus kimchicus JCM 15530 (Tjmoutinho/Lactobacillus), a genome-scale metabolic model of Secundilactobacillus kimchicus JCM 15530: 22 reactions and 38 genes.
The model file names no subsystems; reactions are grouped by the subsystem or pathway that their identifiers have in BiGG, VMH, KEGG or MetaCyc, so a group may be only a fragment of its pathway.

- H2O + NADP + gamma-glutamyl-gamma-butyraldehyde => NADPH + 2 H+ + gamma-Glutamyl-GABA in the cytosol. gamma-glutamyl-gamma aminobutyric acid dehydrogenase (EC 1.2.1.-), encoded by 1302272_._4_._peg_._121 or 1302272_._4_._peg_._122.
- H2O + L-Arginine => NH3 + Citrulline in the cytosol. L-Arginine iminohydrolase (EC 3.5.3.6), encoded by (1302272_._4_._peg_._1112 or 1302272_._4_._peg_._1113 or 1302272_._4_._peg_._1114 or 1302272_._4_._peg_._468 or 1302272_._4_._peg_._469) or (1302272_._4_._peg_._1112 or 1302272_._4_._peg_._1113 or 1302272_._4_._peg_._1114 or 1302272_._4_._peg_._468 or 1302272_._4_._peg_._469).
- 2-Oxoglutarate + N-Acetylornithine <=> L-Glutamate + 2-Acetamido-5-oxopentanoate in the cytosol. N2-Acetyl-L-ornithine:2-oxoglutarate aminotransferase (EC 2.6.1.11), encoded by 1302272_._4_._peg_._1471 or 1302272_._4_._peg_._1472.
- ATP + L-Glutamate <=> ADP + L-Glutamyl 5-phosphate in the cytosol. ATP:L-glutamate 5-phosphotransferase (EC 2.7.2.11), encoded by 1302272_._4_._peg_._3446.
- NADPH + H+ + L-Glutamyl 5-phosphate => NADP + Phosphate + L-Glutamate5-semialdehyde in the cytosol. L-glutamate-5-semialdehyde:NADP+ 5-oxidoreductase (phosphorylating) (EC 1.2.1.41), encoded by 1302272_._4_._peg_._3447 or 1302272_._4_._peg_._3448.
- L-Glutamate5-semialdehyde => H2O + H+ + 1-Pyrroline-5-carboxylate in the cytosol. L-glutamate 5-semialdehyde dehydratase (spontaneous), no gene assigned.
- NADP + L-Proline <=> NADPH + 2 H+ + 1-Pyrroline-5-carboxylate in the cytosol. L-Proline:NADP+ 5-oxidoreductase (EC 1.5.1.2), encoded by 1302272_._4_._peg_._2378 or 1302272_._4_._peg_._2380.
- NAD + L-Proline <=> NADH + 2 H+ + 1-Pyrroline-5-carboxylate in the cytosol. L-Proline:NAD+ 5-oxidoreductase (EC 1.5.1.2), encoded by 1302272_._4_._peg_._2378 or 1302272_._4_._peg_._2380.
- Acetyl-CoA + L-Glutamate => CoA + H+ + N-Acetyl-L-glutamate in the cytosol. Acetyl-CoA:L-glutamate N-acetyltransferase (EC 2.3.1.1), encoded by 1302272_._4_._peg_._1466 or 1302272_._4_._peg_._1467.
- L-Glutamate + N-Acetylornithine <=> Ornithine + N-Acetyl-L-glutamate in the cytosol. N2-Acetyl-L-ornithine:L-glutamate N-acetyltransferase (EC 2.3.1.35), encoded by 1302272_._4_._peg_._1466 or 1302272_._4_._peg_._1467.
- Ornithine + H+ => CO2 + Putrescine in the cytosol. L-ornithine carboxy-lyase (putrescine-forming) (EC 4.1.1.17), encoded by 1302272_._4_._peg_._110.
- L-Arginine + GABA <=> Ornithine + 4-Guanidinobutanoate in the cytosol. L-Arginine:4-aminobutanoate amidinotransferase (EC 2.1.4.1), encoded by 1302272_._4_._peg_._1386.
- Ornithine + Carbamoylphosphate => Phosphate + H+ + Citrulline in the cytosol. Carbamoyl-phosphate:L-ornithine carbamoyltransferase (EC 2.1.3.3), encoded by 1302272_._4_._peg_._1110 or 1302272_._4_._peg_._1111 or 1302272_._4_._peg_._470 or 1302272_._4_._peg_._471 or 1302272_._4_._peg_._472 or 1302272_._4_._peg_._504 or 1302272_._4_._peg_._505 or 1302272_._4_._peg_._506.
- H2O + 4-Guanidinobutanoate <=> Urea + GABA in the cytosol. 4-Guanidinobutanoate amidinohydrolase (EC 3.5.3.7), encoded by 1302272_._4_._peg_._155 or 1302272_._4_._peg_._156.
- ATP + N-Acetyl-L-glutamate <=> ADP + n-acetylglutamyl-phosphate in the cytosol. ATP:N-acetyl-L-glutamate 5-phosphotransferase (EC 2.7.2.8), encoded by (1302272_._4_._peg_._1468 or 1302272_._4_._peg_._1469) or (1302272_._4_._peg_._1468 or 1302272_._4_._peg_._1469).
- NADPH + H+ + n-acetylglutamyl-phosphate => NADP + Phosphate + 2-Acetamido-5-oxopentanoate in the cytosol. N-acetyl-L-glutamate-5-semialdehyde:NADP+ 5-oxidoreductase (phosphrylating) (EC 1.2.1.38), encoded by 1302272_._4_._peg_._1465.
- H2O + 4-Guanidinobutanamide => NH3 + 4-Guanidinobutanoate in the cytosol. 4-Guanidinobutanamide amidohydrolase (EC 3.5.1.4), encoded by 1302272_._4_._peg_._1580.
- Carbamoylphosphate + N-Acetylornithine => Phosphate + H+ + N-Acetyl-L-citrulline in the cytosol. carbamoyl-phosphate:N2-acetyl-L-ornithine carbamoyltransferase (EC 2.1.3.9), encoded by 1302272_._4_._peg_._1387 or 1302272_._4_._peg_._1388.
- H2O + NAD + 4-Aminobutanal => NADH + 2 H+ + GABA in the cytosol. 4-aminobutanal:NAD+ 1-oxidoreductase (EC 1.2.1.-, 1.2.1.19, 1.2.1.3), encoded by 1302272_._4_._peg_._121 or 1302272_._4_._peg_._122.
- H2O + NAD + gamma-glutamyl-gamma-butyraldehyde => NADH + 2 H+ + gamma-Glutamyl-GABA in the cytosol. rxn05126 (EC 1.2.1.-), encoded by 1302272_._4_._peg_._121 or 1302272_._4_._peg_._122.
- 2 H2O + 2 H+ + N2-Succinyl-L-arginine => CO2 + 2 NH3 + N2-Succinyl-L-ornithine in the cytosol. N2-succinyl-L-arginine iminohydrolase (decarboxylating) (EC 2.6.1.69, 3.5.3.23), encoded by 1302272_._4_._peg_._1112 or 1302272_._4_._peg_._1113 or 1302272_._4_._peg_._1114 or 1302272_._4_._peg_._468 or 1302272_._4_._peg_._469.
- H2O + Agmatine => NH3 + N-Carbamoylputrescine in the cytosol. Agmatine iminohydrolase (EC 3.5.3.12), encoded by 1302272_._4_._peg_._1698 or 1302272_._4_._peg_._1699 or 1302272_._4_._peg_._1702 or 1302272_._4_._peg_._1703.

Subsystem: Arginine and proline metabolism